One subsystem of filtered-Reactions.tbl (DriesClose/Validation-PaRMMoSaHN), a genome-scale metabolic model of an organism or community that the file does not name: 16 reactions and 6 genes.

- L-Malate <-> H2O + Fumarate in the cytosol. (S)-malate hydro-lyase (fumarate-forming) (EC 4.2.1.2), encoded by HFBJIN_12180 or HFBJIN_16740 or HFBJIN_16900. KEGG R01082; MetaNetX MNXR99705.
- Citrate <-> Isocitrate in the cytosol. citrate hydroxymutase (EC 4.2.1.3, 4.2.1.4), encoded by HFBJIN_00395 or HFBJIN_01265. KEGG R01324; MetaNetX MNXR95384.
- NADP + Isocitrate -> CO2 + 2-Oxoglutarate + NADPH in the cytosol. Isocitrate:NADP+ oxidoreductase (decarboxylating) (EC 1.1.1.42), encoded by HFBJIN_21360. KEGG R00267; MetaNetX MNXR100781.
- H+ + CO2 + Succinyl-CoA + 2 Reducedferredoxin <-> 2-Oxoglutarate + CoA + 2 Oxidizedferredoxin in the cytosol. 2-oxoglutarate synthase (EC 1.2.7.3, 1.2.7.9), no gene assigned.
- NADP + Isocitrate <-> H+ + NADPH + Oxalosuccinate in the cytosol. Isocitrate:NADP+ oxidoreductase (decarboxylating) (EC 1.1.1.42), encoded by HFBJIN_21360. KEGG R01899; MetaNetX MNXR105340.
- H+ + Oxalosuccinate -> CO2 + 2-Oxoglutarate in the cytosol. oxalosuccinate carboxy-lyase (2-oxoglutarate-forming) (EC 1.1.1.42), encoded by HFBJIN_21360. KEGG R00268; MetaNetX MNXR105305.
- NADP + D-threo-Isocitric acid <-> H+ + NADPH + Oxalosuccinate in the cytosol. Isocitrate:NADP+ oxidoreductase (EC 1.1.1.42), encoded by HFBJIN_21360.
- NADP + D-erythro-Isocitric acid <-> H+ + NADPH + Oxalosuccinate in the cytosol. Isocitrate:NADP+ oxidoreductase (EC 1.1.1.42), encoded by HFBJIN_21360.
- Isocitrate <-> H2O + cis-Aconitate in the cytosol. isocitrate hydro-lyase (cis-aconitate-forming) (EC 4.2.1.3, 4.2.1.4), encoded by HFBJIN_00395 or HFBJIN_01265. KEGG R01900; MetaNetX MNXR95387.
- Citrate <-> H2O + cis-Aconitate in the cytosol. citrate hydro-lyase (cis-aconitate-forming) (EC 4.2.1.3, 4.2.1.4), encoded by HFBJIN_00395 or HFBJIN_01265. KEGG R01325; MetaNetX MNXR95386.
- D-threo-Isocitric acid <-> H2O + cis-Aconitate in the cytosol. isocitrate hydro-lyase (cis-aconitate-forming) (EC 4.2.1.3, 4.2.1.4), encoded by HFBJIN_00395 or HFBJIN_01265.
- D-erythro-Isocitric acid <-> H2O + cis-Aconitate in the cytosol. isocitrate hydro-lyase (cis-aconitate-forming) (EC 4.2.1.3, 4.2.1.4), encoded by HFBJIN_00395 or HFBJIN_01265.
- Citrate <-> D-threo-Isocitric acid in the cytosol. citrate hydroxymutase (EC 4.2.1.3, 4.2.1.4), encoded by HFBJIN_00395 or HFBJIN_01265.
- NADP + D-threo-Isocitric acid -> CO2 + 2-Oxoglutarate + NADPH in the cytosol. Isocitrate:NADP+ oxidoreductase (decarboxylating) (EC 1.1.1.42), encoded by HFBJIN_21360.
- Citrate <-> D-erythro-Isocitric acid in the cytosol. citrate hydroxymutase (EC 4.2.1.3, 4.2.1.4), encoded by HFBJIN_00395 or HFBJIN_01265.
- NADP + D-erythro-Isocitric acid -> CO2 + 2-Oxoglutarate + NADPH in the cytosol. Isocitrate:NADP+ oxidoreductase (decarboxylating) (EC 1.1.1.42), encoded by HFBJIN_21360.

Subsystem: TCA cycle VI (Helicobacter)